# Cardiolipin Biosynthesis CL(18:1(9Z)/18:1(9Z)/20:4(5Z,8Z,11Z,14Z)/18:1(9Z)) (SMP0094531, PW095552)

Organism: Rattus norvegicus
Category: Metabolic

## Summary
Cardiolipin (CL) is an important component of the inner mitochondrial membrane where it constitutes about 20% of the total lipid composition. It is essential for the optimal function of numerous enzymes that are involved in mitochondrial energy metabolism (Wikipedia). Cardiolipin biosynthesis occurs mainly in the mitochondria, but there also exists an alternative synthesis route for CDP-diacylglycerol that takes place in the endoplasmic reticulum. This second route may supplement this pathway. All membrane-localized enzymes are coloured dark green in the image. First, dihydroxyacetone phosphate (or glycerone phosphate) from glycolysis is used by the cytosolic enzyme glycerol-3-phosphate dehydrogenase [NAD(+)] to synthesize sn-glycerol 3-phosphate. Second, the mitochondrial outer membrane enzyme glycerol-3-phosphate acyltransferase esterifies an acyl-group to the sn-1 position of sn-glycerol 3-phosphate to form 1-acyl-sn-glycerol 3-phosphate (lysophosphatidic acid or LPA). Third, the enzyme 1-acyl-sn-glycerol-3-phosphate acyltransferase converts LPA into phosphatidic acid (PA or 1,2-diacyl-sn-glycerol 3-phosphate) by esterifying an acyl-group to the sn-2 position of the glycerol backbone. PA is then transferred to the inner mitochondrial membrane to continue cardiolipin synthesis. Fourth, magnesium-dependent phosphatidate cytidylyltransferase catalyzes the conversion of PA into CDP-diacylglycerol. Fifth, CDP-diacylglycerol--glycerol-3-phosphate 3-phosphatidyltransferase synthesizes phosphatidylglycerophosphate (PGP). Sixth, phosphatidylglycerophosphatase and protein-tyrosine phosphatase dephosphorylates PGP to form phosphatidylglycerol (PG). Last, cardiolipin synthase catalyzes the synthesis of cardiolipin by transferring a phosphatidyl group from a second CDP-diacylglycerol to PG. It requires a divalent metal cation cofactor.

## Reactions and transport
1. NADH + Dihydroxyacetone phosphate + Hydrogen Ion => NAD + Glycerol 3-phosphate; catalysed by Glycerol-3-phosphate dehydrogenase [NAD(+)], cytoplasmic (Gpd1l)
2. Oleoyl-CoA + Glycerol 3-phosphate => Coenzyme A + LPA(18:1(9Z)/0:0); catalysed by Glycerol-3-phosphate acyltransferase 2, mitochondrial (Gpat2)
3. LPA(18:1(9Z)/0:0) + Oleoyl-CoA => Coenzyme A + PA(18:1(9Z)/18:1(9Z)); catalysed by 1-acylglycerol-3-phosphate O-acyltransferase 1
4. Transport: PA(18:1(9Z)/18:1(9Z)) [Mitochondrial Outer Membrane] => PA(18:1(9Z)/18:1(9Z)) [Mitochondrial Inner Membrane]
5. Cytidine triphosphate + PA(18:1(9Z)/18:1(9Z)) => CDP-DG(18:1(9Z)/18:1(9Z)) + Pyrophosphate; catalysed by Phosphatidate cytidylyltransferase (Cds2); EC 2.7.7.41
6. CDP-DG(18:1(9Z)/18:1(9Z)) + Glycerol 3-phosphate => Cytidine monophosphate + PGP(18:1(9Z)/18:1(9Z)); catalysed by CDP-diacylglycerol--glycerol-3-phosphate 3-phosphatidyltransferase (Pgs1); EC 2.7.8.5
7. Water + PGP(18:1(9Z)/18:1(9Z)) => PG(18:1(9Z)/18:1(9Z)) + Phosphate; catalysed by Phosphatidylglycerophosphatase and protein-tyrosine phosphatase 1 (Ptpmt1)
8. CDP-DG(20:4(5Z,8Z,11Z,14Z)/18:1(9Z)) + PG(18:1(9Z)/18:1(9Z)) => Cytidine monophosphate + CL(18:1(9Z)/18:1(9Z)/20:4(5Z,8Z,11Z,14Z)/18:1(9Z)); catalysed by Cardiolipin synthase (CMP-forming) (Crls1)

## Linked pathways
Glycolysis via Dihydroxyacetone phosphate

## Proteins
Phosphatidate cytidylyltransferase (Cds2, G3V8W2); Phosphatidylglycerophosphatase and protein-tyrosine phosphatase 1 (Ptpmt1, G3V7B6); CDP-diacylglycerol--glycerol-3-phosphate 3-phosphatidyltransferase (Pgs1, D4A5W8); Cardiolipin synthase (CMP-forming) (Crls1, Q5U2V5); Glycerol-3-phosphate dehydrogenase [NAD(+)] (Gpd1l, D3ZAP9); Glycerol-3-phosphate acyltransferase 2, mitochondrial (Gpat2, D3ZI76); 1-acylglycerol-3-phosphate O-acyltransferase 1

## Metabolites
CDP-DG(18:1(9Z)/18:1(9Z)); CDP-DG(20:4(5Z,8Z,11Z,14Z)/18:1(9Z)); CL(18:1(9Z)/18:1(9Z)/20:4(5Z,8Z,11Z,14Z)/18:1(9Z)); Coenzyme A; Cytidine monophosphate; Cytidine triphosphate; Dihydroxyacetone phosphate; Glycerol 3-phosphate; Hydrogen Ion; LPA(18:1(9Z)/0:0); NAD; NADH; Oleoyl-CoA; PA(18:1(9Z)/18:1(9Z)); PG(18:1(9Z)/18:1(9Z)); PGP(18:1(9Z)/18:1(9Z)); Phosphate; Pyrophosphate; Water